A KEGG organism pathway
Organism: Limnobaculum parvum (Prokaryotes > Bacteria > Enterobacteria > Limnobaculum)
Genes are placed on KEGG's reference pathway by orthology. The organism may not use every step.

[Reaction sequence 1]
Step 1: ADP => dADP. dADP + Thioredoxin disulfide + H2O <=> Thioredoxin + ADP (R02017, EC 1.17.4.1). Catalysed by ribonucleoside-diphosphate reductase alpha chain: HYN51_15570; ribonucleoside-diphosphate reductase beta chain: HYN51_15565.
Step 2: dADP <=> dATP. ATP + dADP <=> ADP + dATP (R01137, EC 2.7.4.6). Catalysed by nucleoside-diphosphate kinase: HYN51_13940.
Step 3: New starting compound: GDP => dGDP. dGDP + Thioredoxin disulfide + H2O <=> GDP + Thioredoxin (R02019, EC 1.17.4.1). Catalysed by ribonucleoside-diphosphate reductase alpha chain: HYN51_15570; ribonucleoside-diphosphate reductase beta chain: HYN51_15565.
Step 4: dGDP <=> dGTP. ATP + dGDP <=> ADP + dGTP (R01857, EC 2.7.4.6). Catalysed by nucleoside-diphosphate kinase: HYN51_13940.
Step 5: New starting compound: CDP => dCDP. dCDP + Thioredoxin disulfide + H2O <=> Thioredoxin + CDP (R02024, EC 1.17.4.1). Catalysed by ribonucleoside-diphosphate reductase alpha chain: HYN51_15570; ribonucleoside-diphosphate reductase beta chain: HYN51_15565.
Step 6: dCDP <=> dCTP. ATP + dCDP <=> ADP + dCTP (R02326, EC 2.7.4.6). Catalysed by nucleoside-diphosphate kinase: HYN51_13940.
Step 7: New starting compound: UDP <=> dUDP. dUDP + Thioredoxin disulfide + H2O <=> Thioredoxin + UDP (R02018, EC 1.17.4.1). Catalysed by ribonucleoside-diphosphate reductase alpha chain: HYN51_15570; ribonucleoside-diphosphate reductase beta chain: HYN51_15565.
Step 8: dUDP <=> dUTP. ATP + dUDP <=> ADP + dUTP (R02331, EC 2.7.4.6). Catalysed by nucleoside-diphosphate kinase: HYN51_13940.

[Reaction sequence 2]
Step 1: UDP <=> dUDP. Reaction R02018 (HYN51_15570, HYN51_15565), as in step 7 of reaction sequence 1.
Step 2: dUDP <=> dUTP. Reaction R02331 (HYN51_13940), as in step 8 of reaction sequence 1.
Step 3: dUTP => dUMP. dUTP + H2O <=> dUMP + Diphosphate (R02100, EC 3.6.1.23). Catalysed by dUTP diphosphatase: HYN51_09075.
Step 4: dUMP => dTMP. dUMP + 5,10-Methylenetetrahydrofolate <=> Dihydrofolate + dTMP (R02101, EC 2.1.1.45). Catalysed by thymidylate synthase: HYN51_13390.
Step 5: dTMP => dTDP. ATP + dTMP <=> ADP + dTDP (R02094, EC 2.7.4.9). Catalysed by dTMP kinase: HYN51_01845.
Step 6: dTDP <=> dTTP. ATP + dTDP <=> ADP + dTTP (R02093, EC 2.7.4.6). Catalysed by nucleoside-diphosphate kinase: HYN51_13940.

[Reaction sequence 3]
Step 1: IMP => Xanthosine 5'-phosphate. IMP + NAD+ + H2O <=> Xanthosine 5'-phosphate + NADH + H+ (R01130, EC 1.1.1.205). Catalysed by IMP dehydrogenase: HYN51_14010.
Step 2: Xanthosine 5'-phosphate => GMP. ATP + Xanthosine 5'-phosphate + Ammonia <=> AMP + Diphosphate + GMP (R01230, EC 6.3.5.2). Catalysed by GMP synthase (glutamine-hydrolysing): HYN51_14015. Alternatively: ATP + Xanthosine 5'-phosphate + L-Glutamine + H2O <=> AMP + Diphosphate + GMP + L-Glutamate (R01231, EC 6.3.5.2). Catalysed by GMP synthase (glutamine-hydrolysing): HYN51_14015.
Step 3: GMP <=> GDP. ATP + GMP <=> ADP + GDP (R00332, EC 2.7.4.8). Catalysed by guanylate kinase: HYN51_10720.
Step 4: GDP <=> GTP. ATP + GDP <=> ADP + GTP (R00330, EC 2.7.4.6). Catalysed by nucleoside-diphosphate kinase: HYN51_13940.

[Reaction sequence 4]
Step 1: UMP <=> UDP. ATP + UMP <=> ADP + UDP (R00158, EC 2.7.4.22). Catalysed by uridylate kinase: HYN51_13590.
Step 2: UDP <=> UTP. ATP + UDP <=> ADP + UTP (R00156, EC 2.7.4.6). Catalysed by nucleoside-diphosphate kinase: HYN51_13940.
Step 3: UTP => CTP. ATP + UTP + Ammonia <=> ADP + Orthophosphate + CTP (R00571, EC 6.3.4.2). Catalysed by CTP synthase: pyrG (HYN51_04915). Alternatively: ATP + UTP + L-Glutamine + H2O <=> ADP + Orthophosphate + CTP + L-Glutamate (R00573, EC 6.3.4.2). Catalysed by CTP synthase: pyrG.
Step 4: CTP <=> CDP. ATP + CDP <=> ADP + CTP (R00570, EC 2.7.4.6). Catalysed by nucleoside-diphosphate kinase: HYN51_13940.

[Reaction sequence 5]
Step 1: IMP => N6-(1,2-Dicarboxyethyl)-AMP. GTP + IMP + L-Aspartate <=> GDP + Orthophosphate + N6-(1,2-Dicarboxyethyl)-AMP (R01135, EC 6.3.4.4). Catalysed by adenylosuccinate synthase: HYN51_11940.
Step 2: N6-(1,2-Dicarboxyethyl)-AMP => AMP. N6-(1,2-Dicarboxyethyl)-AMP <=> Fumarate + AMP (R01083, EC 4.3.2.2). Catalysed by adenylosuccinate lyase: HYN51_00450.
Step 3: AMP <=> ADP. ATP + AMP <=> 2 ADP (R00127, EC 2.7.4.3). Catalysed by adenylate kinase: HYN51_04115.
Step 4: ADP <=> ATP. ATP + NDP <=> ADP + Nucleoside triphosphate (R00331, EC 2.7.4.6). Catalysed by nucleoside-diphosphate kinase: HYN51_13940.

[Reaction sequence 6 (genes listed for only part of it)]
Step 1: AMP => IMP. Reaction R00181. No gene is listed for this step.
Step 2: IMP => Inosine. IMP + H2O <=> Inosine + Orthophosphate (R01126, EC 3.1.3.5). Catalysed by 5'-nucleotidase: HYN51_02360; 5'/3'-nucleotidase: HYN51_04830.
Step 3: From the substrate of step 1: AMP => Adenosine. AMP + H2O <=> Adenosine + Orthophosphate (R00183, EC 3.1.3.5). Catalysed by 5'-nucleotidase: HYN51_02360; 5'/3'-nucleotidase: HYN51_04830.
Step 4: Adenosine => Inosine. Adenosine + H2O <=> Inosine + Ammonia (R01560, EC 3.5.4.4). Catalysed by purine-nucleoside/S-methyl-5'-thioadenosine phosphorylase / adenosine deaminase: HYN51_14790.
Step 5: Inosine <=> Hypoxanthine. Inosine + Orthophosphate <=> Hypoxanthine + alpha-D-Ribose 1-phosphate (R01863, EC 2.4.2.1). Catalysed by purine-nucleoside phosphorylase: HYN51_03080; purine-nucleoside phosphorylase: deoD (HYN51_09340); purine-nucleoside/S-methyl-5'-thioadenosine phosphorylase / adenosine deaminase: HYN51_14790; purine/pyrimidine-nucleoside phosphorylase: HYN51_01660.
Step 6: Hypoxanthine => Xanthine. Reaction R01768 or R01769. No gene is listed for this step.
Step 7: Xanthine => Urate. Reaction R02103 or R02107. No gene is listed for this step.

[Reaction sequence 7 (genes listed for only part of it)]
Step 1: GMP => Guanosine. GMP + H2O <=> Guanosine + Orthophosphate (R01227, EC 3.1.3.5). Catalysed by 5'-nucleotidase: HYN51_02360; 5'/3'-nucleotidase: HYN51_04830.
Step 2: Guanosine <=> Guanine. Guanosine + Orthophosphate <=> Guanine + alpha-D-Ribose 1-phosphate (R02147, EC 2.4.2.1). Catalysed by purine-nucleoside phosphorylase: HYN51_03080; purine-nucleoside phosphorylase: deoD; purine-nucleoside/S-methyl-5'-thioadenosine phosphorylase / adenosine deaminase: HYN51_14790; purine/pyrimidine-nucleoside phosphorylase: HYN51_01660.
Step 3: Guanine => Xanthine. Reaction R01676. No gene is listed for this step.
Step 4: Xanthine => Urate. Reaction R02103 or R02107. No gene is listed for this step.

[Further reactions]
* AMP => Adenine. AMP + H2O <=> Adenine + D-Ribose 5-phosphate (R00182, EC 3.2.2.4). Catalysed by AMP nucleosidase: HYN51_01375; pyrimidine/purine-5'-nucleotide nucleosidase: HYN51_13515.
* Adenine <=> AMP. AMP + Diphosphate <=> Adenine + 5-Phospho-alpha-D-ribose 1-diphosphate (R00190, EC 2.4.2.7). Catalysed by adenine phosphoribosyltransferase: HYN51_04140.
* Hypoxanthine => IMP. IMP + Diphosphate <=> Hypoxanthine + 5-Phospho-alpha-D-ribose 1-diphosphate (R01132, EC 2.4.2.8). Catalysed by hypoxanthine phosphoribosyltransferase: hpt (HYN51_14090).
* GMP => IMP. IMP + Ammonia + NADP+ <=> GMP + NADPH + H+ (R01134, EC 1.7.1.7). Catalysed by GMP reductase: HYN51_05565.
* dGTP => Deoxyguanosine. dGTP + H2O <=> Deoxyguanosine + Triphosphate (R01856, EC 3.1.5.1). Catalysed by dGTPase: HYN51_05405.
* dGMP => Deoxyguanosine. dGMP + H2O <=> Deoxyguanosine + Orthophosphate (R01968, EC 3.1.3.5, 3.1.3.89). Catalysed by 5'-nucleotidase: HYN51_02360; 5'/3'-nucleotidase: HYN51_04830; 5'-deoxynucleotidase: HYN51_15385.
* Deoxyguanosine <=> Guanine. Deoxyguanosine + Orthophosphate <=> Guanine + 2-Deoxy-D-ribose 1-phosphate (R01969, EC 2.4.2.1). Catalysed by purine-nucleoside phosphorylase: HYN51_03080; purine-nucleoside phosphorylase: deoD.
* Guanine => GMP. GMP + Diphosphate <=> Guanine + 5-Phospho-alpha-D-ribose 1-diphosphate (R01229, EC 2.4.2.22, 2.4.2.8). Catalysed by hypoxanthine phosphoribosyltransferase: hpt; xanthine phosphoribosyltransferase: HYN51_14915.
* dGMP <=> dGDP. ATP + dGMP <=> ADP + dGDP (R02090, EC 2.7.4.8). Catalysed by guanylate kinase: HYN51_10720.
* CMP => Cytosine. CMP + H2O <=> Cytosine + D-Ribose 5-phosphate (R00510, EC 3.2.2.10). Catalysed by pyrimidine/purine-5'-nucleotide nucleosidase: HYN51_13515.
* Cytosine => Uracil. Cytosine + H2O <=> Uracil + Ammonia (R00974, EC 3.5.4.1). Catalysed by cytosine/creatinine deaminase: HYN51_08300.
* Uracil => UMP. UMP + Diphosphate <=> Uracil + 5-Phospho-alpha-D-ribose 1-diphosphate (R00966, EC 2.4.2.9). Catalysed by uracil phosphoribosyltransferase: HYN51_14220.
* UMP => Uridine. UMP + H2O <=> Uridine + Orthophosphate (R00963, EC 3.1.3.5). Catalysed by 5'-nucleotidase: HYN51_02360; 5'/3'-nucleotidase: HYN51_04830.
* UMP => Uracil. UMP + H2O <=> Uracil + D-Ribose 5-phosphate (R12955, EC 3.2.2.10). Catalysed by pyrimidine/purine-5'-nucleotide nucleosidase: HYN51_13515.
* Uridine <=> Uracil. Uridine + Orthophosphate <=> Uracil + alpha-D-Ribose 1-phosphate (R01876, EC 2.4.2.2). Catalysed by pyrimidine-nucleoside phosphorylase: deoA (HYN51_09365); purine/pyrimidine-nucleoside phosphorylase: HYN51_01660.
* CMP => Cytidine. CMP + H2O <=> Cytidine + Orthophosphate (R00511, EC 3.1.3.5). Catalysed by 5'-nucleotidase: HYN51_02360; 5'/3'-nucleotidase: HYN51_04830.
* CMP <=> CDP. ATP + CMP <=> ADP + CDP (R00512, EC 2.7.4.25). Catalysed by CMP/dCMP kinase: HYN51_16050.
* Cytidine => Uridine. Cytidine + H2O <=> Uridine + Ammonia (R01878, EC 3.5.4.5). Catalysed by cytidine deaminase: HYN51_09370.
* Cytidine <=> Cytosine. Cytidine + Orthophosphate <=> Cytosine + alpha-D-Ribose 1-phosphate (R02296, EC 2.4.2.2). Catalysed by pyrimidine-nucleoside phosphorylase: deoA; purine/pyrimidine-nucleoside phosphorylase: HYN51_01660.
* dCTP => dCMP. dCTP + H2O <=> dCMP + Diphosphate (R01668, EC 3.6.1.65). Catalysed by (d)CTP diphosphatase: HYN51_00160.
* dCMP => dUMP. dCMP + H2O <=> dUMP + Ammonia (R01663, EC 3.5.4.12). Catalysed by dCMP deaminase: HYN51_07745.
* dUMP => dUDP. ATP + dUMP <=> ADP + dUDP (R02098, EC 2.7.4.9). Catalysed by dTMP kinase: HYN51_01845.
* dUMP => Deoxyuridine. dUMP + H2O <=> Deoxyuridine + Orthophosphate (R02102, EC 3.1.3.5, 3.1.3.89). Catalysed by 5'-nucleotidase: HYN51_02360; 5'/3'-nucleotidase: HYN51_04830; 5'-deoxynucleotidase: HYN51_15385.
* dCMP => Deoxycytidine. dCMP + H2O <=> Deoxycytidine + Orthophosphate (R01664, EC 3.1.3.5, 3.1.3.89). Catalysed by 5'-nucleotidase: HYN51_02360; 5'/3'-nucleotidase: HYN51_04830; 5'-deoxynucleotidase: HYN51_15385.
* dCMP <=> dCDP. ATP + dCMP <=> ADP + dCDP (R01665, EC 2.7.4.25). Catalysed by CMP/dCMP kinase: HYN51_16050.
* Deoxycytidine => Deoxyuridine. Deoxycytidine + H2O <=> Deoxyuridine + Ammonia (R02485, EC 3.5.4.5). Catalysed by cytidine deaminase: HYN51_09370.
* dCTP => dUTP. dCTP + H2O <=> dUTP + Ammonia (R02325, EC 3.5.4.13). Catalysed by dCTP deaminase: HYN51_15775.
* dTMP => Thymidine. dTMP + H2O <=> Thymidine + Orthophosphate (R01569, EC 3.1.3.5, 3.1.3.89). Catalysed by 5'-nucleotidase: HYN51_02360; 5'/3'-nucleotidase: HYN51_04830; 5'-deoxynucleotidase: HYN51_15385.
* dTMP => Thymine. dTMP + H2O <=> Thymine + 2-Deoxy-D-ribose 1-phosphate (R12956, EC 3.2.2.10). Catalysed by pyrimidine/purine-5'-nucleotide nucleosidase: HYN51_13515.
* Thymidine <=> Thymine. Thymidine + Orthophosphate <=> Thymine + 2-Deoxy-D-ribose 1-phosphate (R01570, EC 2.4.2.2). Catalysed by pyrimidine-nucleoside phosphorylase: deoA; purine/pyrimidine-nucleoside phosphorylase: HYN51_01660.
* dTTP => dTMP. dTTP + H2O <=> dTMP + Diphosphate (R11323, EC 3.6.1.9, 3.6.1.-). Catalysed by nucleoside triphosphate diphosphatase: HYN51_04920; nucleoside triphosphate pyrophosphatase: HYN51_07585.
* Adenosine <=> Adenine. Adenosine + Orthophosphate <=> Adenine + alpha-D-Ribose 1-phosphate (R01561, EC 2.4.2.1). Catalysed by purine-nucleoside phosphorylase: HYN51_03080; purine-nucleoside phosphorylase: deoD; purine-nucleoside/S-methyl-5'-thioadenosine phosphorylase / adenosine deaminase: HYN51_14790; purine/pyrimidine-nucleoside phosphorylase: HYN51_01660.
* Xanthine => Xanthosine 5'-phosphate. Xanthosine 5'-phosphate + Diphosphate <=> Xanthine + 5-Phospho-alpha-D-ribose 1-diphosphate (R02142, EC 2.4.2.22, 2.4.2.8). Catalysed by hypoxanthine phosphoribosyltransferase: hpt; xanthine phosphoribosyltransferase: HYN51_14915.
* Xanthosine 5'-phosphate => Xanthosine. Xanthosine 5'-phosphate + H2O <=> Xanthosine + Orthophosphate (R02719, EC 3.1.3.5). Catalysed by 5'-nucleotidase: HYN51_02360; 5'/3'-nucleotidase: HYN51_04830.
* Xanthosine <=> Xanthine. Xanthosine + Orthophosphate <=> Xanthine + alpha-D-Ribose 1-phosphate (R02297, EC 2.4.2.1). Catalysed by purine-nucleoside phosphorylase: HYN51_03080; purine-nucleoside phosphorylase: deoD; purine/pyrimidine-nucleoside phosphorylase: HYN51_01660.
* ATP => AMP. ATP + H2O <=> AMP + Diphosphate (R00087, EC 3.6.1.9). Catalysed by nucleoside triphosphate diphosphatase: HYN51_04920.
* ATP => dATP. ATP + Formate <=> dATP + CO2 + H2O (R11634, EC 1.1.98.6). Catalysed by ribonucleoside-triphosphate reductase (formate): HYN51_12410.
* GTP => GMP. GTP + H2O <=> GMP + Diphosphate (R00426, EC 3.6.1.9). Catalysed by nucleoside triphosphate diphosphatase: HYN51_04920.
* GTP => dGTP. GTP + Formate <=> dGTP + CO2 + H2O (R11633, EC 1.1.98.6). Catalysed by ribonucleoside-triphosphate reductase (formate): HYN51_12410.
* UTP => UMP. UTP + H2O <=> UMP + Diphosphate (R00662, EC 3.6.1.9, 3.6.1.-). Catalysed by nucleoside triphosphate diphosphatase: HYN51_04920; nucleoside triphosphate pyrophosphatase: HYN51_07585; UTP pyrophosphatase: HYN51_01680.
* UTP => dUTP. UTP + Formate <=> dUTP + CO2 + H2O (R11635, EC 1.1.98.6). Catalysed by ribonucleoside-triphosphate reductase (formate): HYN51_12410.
* CTP => CMP. CTP + H2O <=> CMP + Diphosphate (R00515, EC 3.6.1.65, 3.6.1.9, 3.6.1.-). Catalysed by nucleoside triphosphate diphosphatase: HYN51_04920; nucleoside triphosphate pyrophosphatase: HYN51_07585; (d)CTP diphosphatase: HYN51_00160.
* CTP => dCTP. CTP + Formate <=> dCTP + CO2 + H2O (R11636, EC 1.1.98.6). Catalysed by ribonucleoside-triphosphate reductase (formate): HYN51_12410.
* XTP => Xanthosine 5'-phosphate. XTP + H2O <=> Xanthosine 5'-phosphate + Diphosphate (R02720, EC 3.6.1.66). Catalysed by XTP/dITP diphosphohydrolase: rdgB (HYN51_12720).
* dIDP <=> dITP. ATP + dIDP <=> ADP + dITP (R03530, EC 2.7.4.6). Catalysed by nucleoside-diphosphate kinase: HYN51_13940.
* dITP => 2'-Deoxyinosine 5'-phosphate. dITP + H2O <=> 2'-Deoxyinosine 5'-phosphate + Diphosphate (R03531, EC 3.6.1.66). Catalysed by XTP/dITP diphosphohydrolase: rdgB.
* 2'-Deoxyinosine 5'-phosphate => Deoxyinosine. 2'-Deoxyinosine 5'-phosphate + H2O <=> Deoxyinosine + Orthophosphate (R12958, EC 3.1.3.5, 3.1.3.89). Catalysed by 5'-nucleotidase: HYN51_02360; 5'/3'-nucleotidase: HYN51_04830; 5'-deoxynucleotidase: HYN51_15385.
* Deoxyinosine <=> Hypoxanthine. Deoxyinosine + Orthophosphate <=> Hypoxanthine + 2-Deoxy-D-ribose 1-phosphate (R02748, EC 2.4.2.1). Catalysed by purine-nucleoside phosphorylase: HYN51_03080; purine-nucleoside phosphorylase: deoD.
* XTP => XDP. XTP + H2O <=> XDP + Orthophosphate (R12589, EC 3.6.1.73). Catalysed by inosine/xanthosine triphosphatase: yjjX (HYN51_05990).
* ITP => IDP. ITP + H2O <=> IDP + Orthophosphate (R00719, EC 3.6.1.73). Catalysed by inosine/xanthosine triphosphatase: yjjX.
* IDP <=> ITP. ATP + IDP <=> ADP + ITP (R00722, EC 2.7.4.6). Catalysed by nucleoside-diphosphate kinase: HYN51_13940.
* dAMP <=> dADP. ATP + dAMP <=> ADP + dADP (R01547, EC 2.7.4.3). Catalysed by adenylate kinase: HYN51_04115.
* dAMP => Deoxyadenosine. dAMP + H2O <=> Deoxyadenosine + Orthophosphate (R02088, EC 3.1.3.5, 3.1.3.89). Catalysed by 5'-nucleotidase: HYN51_02360; 5'/3'-nucleotidase: HYN51_04830; 5'-deoxynucleotidase: HYN51_15385.
* Deoxyadenosine <=> Adenine. Deoxyadenosine + Orthophosphate <=> Adenine + 2-Deoxy-D-ribose 1-phosphate (R02557, EC 2.4.2.1). Catalysed by purine-nucleoside phosphorylase: HYN51_03080; purine-nucleoside phosphorylase: deoD.

The pathway described above: Nucleotide metabolism - Limnobaculum parvum
KEGG pathway lpv01232
Class: Pathway map

[Modules complete in this genome]
* Adenine ribonucleotide biosynthesis, IMP => ADP,ATP (M00049)
* Guanine ribonucleotide biosynthesis, IMP => GDP,GTP (M00050)
* Pyrimidine ribonucleotide biosynthesis, UMP => UDP/UTP,CDP/CTP (M00052)
* Deoxyribonucleotide biosynthesis, ADP/GDP/CDP/UDP => dATP/dGTP/dCTP/dUTP (M00053)
* Pyrimidine deoxyribonucleotide biosynthesis, UDP => dTTP (M00938)
